AGORA2 Staphylococcus aureus M0780: Beta-alanine metabolism
Organism: Staphylococcus aureus M0780
4 reactions and 3 genes.

1. Aminobutyraldehyde Dehydrogenase, EC 1.2.1.-, 1.2.1.19, 1.2.1.3
   4-Aminobutanal + H2O + NAD+ -> 4-Aminobutanoate + 2 H+ + NADH  (cytosol)
   Genes: U3G_RS14305 or U3G_RS13425
   Rhea 19108; KEGG R02549; MetaNetX MNXR95191

2. 4-Aminobutyraldehyde:nad[c]+ oxidoreductase, EC 1.2.1.3
   4-Aminobutanal + H2O + NADP+ <-> 4-Aminobutanoate + 2 H+ + NADPH  (cytosol)
   Genes: U3G_RS14305 or U3G_RS13425
   MetaNetX MNXR14923

3. Aspartate 1-Decarboxylase, EC 4.1.1.11, 4.1.1.15
   L-aspartate + H+ -> beta-alanine + CO2  (cytosol)
   Genes: 1158697.3.2502.peg
   Rhea 19500; KEGG R00489; MetaNetX MNXR96077

4. Beta-Aminopropion Aldehyde:NAD+ Oxidoreductase
   beta-Aminopropion aldehyde + H2O + NAD+ -> beta-alanine + 2 H+ + NADH  (cytosol)
   Genes: U3G_RS14305 or U3G_RS13425
   MetaNetX MNXR95891